Biosynthesis of secondary metabolites - Luteipulveratus mongoliensis (part 1 of 3)
KEGG pathway lmoi01110
Organism: Luteipulveratus mongoliensis (Prokaryotes > Bacteria > Actinomycetota > Luteipulveratus)
Projected from a reference pathway through KEGG orthologs, so not all of it need apply to this organism.
Class: Pathway map

Valine/isoleucine biosynthesis, pyruvate => valine / 2-oxobutanoate => isoleucine (module M00019, complete in this genome)
1. Pyruvate <=> (S)-2-Acetolactate. (S)-2-Acetolactate + CO2 <=> 2 Pyruvate (R00226, EC 2.2.1.6). Catalysed by acetolactate synthase I/II/III large subunit: VV02_18965; acetolactate synthase I/III small subunit: VV02_18960.
2. (S)-2-Acetolactate <=> 3-Hydroxy-3-methyl-2-oxobutanoic acid (R05071, EC 1.1.1.86). Catalysed by ketol-acid reductoisomerase: VV02_18955.
3. 3-Hydroxy-3-methyl-2-oxobutanoic acid <=> (R)-2,3-Dihydroxy-3-methylbutanoate. (R)-2,3-Dihydroxy-3-methylbutanoate + NADP+ <=> 3-Hydroxy-3-methyl-2-oxobutanoic acid + NADPH + H+ (R04440, EC 1.1.1.86). Catalysed by ketol-acid reductoisomerase: VV02_18955.
  Alternative to steps 2-3: (S)-2-Acetolactate => (R)-2,3-Dihydroxy-3-methylbutanoate. (R)-2,3-Dihydroxy-3-methylbutanoate + NADP+ <=> (S)-2-Acetolactate + NADPH + H+ (R04439, EC 1.1.1.86). Catalysed by ketol-acid reductoisomerase: VV02_18955.
4. (R)-2,3-Dihydroxy-3-methylbutanoate <=> 3-Methyl-2-oxobutanoic acid. (R)-2,3-Dihydroxy-3-methylbutanoate <=> 3-Methyl-2-oxobutanoic acid + H2O (R04441, EC 4.2.1.9). Catalysed by dihydroxy-acid dehydratase: VV02_18980.
5. 3-Methyl-2-oxobutanoic acid <=> L-Valine. L-Valine + 2-Oxoglutarate <=> 3-Methyl-2-oxobutanoic acid + L-Glutamate (R01214, EC 2.6.1.42). Catalysed by branched-chain amino acid aminotransferase: VV02_14995, VV02_18925.
6. New starting compound: 2-Oxobutanoate <=> (S)-2-Aceto-2-hydroxybutanoate. Pyruvate + 2-Oxobutanoate <=> (S)-2-Aceto-2-hydroxybutanoate + CO2 (R08648, EC 2.2.1.6). Catalysed by acetolactate synthase I/II/III large subunit: VV02_18965; acetolactate synthase I/III small subunit: VV02_18960.
7. (S)-2-Aceto-2-hydroxybutanoate <=> (R)-3-Hydroxy-3-methyl-2-oxopentanoate (R05069, EC 1.1.1.86). Catalysed by ketol-acid reductoisomerase: VV02_18955.
8. (R)-3-Hydroxy-3-methyl-2-oxopentanoate <=> (R)-2,3-Dihydroxy-3-methylpentanoate. (R)-2,3-Dihydroxy-3-methylpentanoate + NADP+ <=> (R)-3-Hydroxy-3-methyl-2-oxopentanoate + NADPH + H+ (R05068, EC 1.1.1.86). Catalysed by ketol-acid reductoisomerase: VV02_18955.
9. (R)-2,3-Dihydroxy-3-methylpentanoate <=> (S)-3-Methyl-2-oxopentanoic acid. (R)-2,3-Dihydroxy-3-methylpentanoate <=> (S)-3-Methyl-2-oxopentanoic acid + H2O (R05070, EC 4.2.1.9). Catalysed by dihydroxy-acid dehydratase: VV02_18980.
10. (S)-3-Methyl-2-oxopentanoic acid <=> L-Isoleucine. L-Isoleucine + 2-Oxoglutarate <=> (S)-3-Methyl-2-oxopentanoic acid + L-Glutamate (R02199, EC 2.6.1.42). Catalysed by branched-chain amino acid aminotransferase: VV02_14995, VV02_18925.

Histidine biosynthesis, PRPP => histidine (module M00026, complete in this genome)
1. 5-Phospho-alpha-D-ribose 1-diphosphate <=> 1-(5-Phospho-D-ribosyl)-ATP. 1-(5-Phospho-D-ribosyl)-ATP + Diphosphate <=> ATP + 5-Phospho-alpha-D-ribose 1-diphosphate (R01071, EC 2.4.2.17). Catalysed by ATP phosphoribosyltransferase: VV02_14130.
2. 1-(5-Phospho-D-ribosyl)-ATP <=> Phosphoribosyl-AMP. 1-(5-Phospho-D-ribosyl)-ATP + H2O <=> Phosphoribosyl-AMP + Diphosphate (R04035, EC 3.6.1.31). Catalysed by phosphoribosyl-ATP pyrophosphohydrolase: hisE (VV02_14125).
3. Phosphoribosyl-AMP <=> 5-(5-Phospho-D-ribosylaminoformimino)-1-(5-phosphoribosyl)-imidazole-4-carboxamide. Phosphoribosyl-AMP + H2O <=> 5-(5-Phospho-D-ribosylaminoformimino)-1-(5-phosphoribosyl)-imidazole-4-carboxamide (R04037, EC 3.5.4.19). Catalysed by phosphoribosyl-AMP cyclohydrolase: VV02_14190.
4. 5-(5-Phospho-D-ribosylaminoformimino)-1-(5-phosphoribosyl)-imidazole-4-carboxamide <=> N-(5'-Phospho-D-1'-ribulosylformimino)-5-amino-1-(5''-phospho-D-ribosyl)-4-imidazolecarboxamide (R04640, EC 5.3.1.16). Catalysed by phosphoribosyl isomerase A: VV02_13525.
5. N-(5'-Phospho-D-1'-ribulosylformimino)-5-amino-1-(5''-phospho-D-ribosyl)-4-imidazolecarboxamide <=> D-erythro-1-(Imidazol-4-yl)glycerol 3-phosphate. N-(5'-Phospho-D-1'-ribulosylformimino)-5-amino-1-(5''-phospho-D-ribosyl)-4-imidazolecarboxamide + L-Glutamine <=> D-erythro-1-(Imidazol-4-yl)glycerol 3-phosphate + 1-(5'-Phosphoribosyl)-5-amino-4-imidazolecarboxamide + L-Glutamate (R04558, EC 4.3.2.10). Catalysed by imidazole glycerol-phosphate synthase subunit HisF: VV02_14155; imidazole glycerol-phosphate synthase subunit HisH: VV02_13520.
6. D-erythro-1-(Imidazol-4-yl)glycerol 3-phosphate <=> 3-(Imidazol-4-yl)-2-oxopropyl phosphate. D-erythro-1-(Imidazol-4-yl)glycerol 3-phosphate <=> 3-(Imidazol-4-yl)-2-oxopropyl phosphate + H2O (R03457, EC 4.2.1.19). Catalysed by imidazoleglycerol-phosphate dehydratase: VV02_13510.
7. 3-(Imidazol-4-yl)-2-oxopropyl phosphate <=> L-Histidinol phosphate. L-Histidinol phosphate + 2-Oxoglutarate <=> 3-(Imidazol-4-yl)-2-oxopropyl phosphate + L-Glutamate (R03243, EC 2.6.1.9). Catalysed by histidinol-phosphate aminotransferase: VV02_13505, VV02_25260.
8. L-Histidinol phosphate <=> L-Histidinol. L-Histidinol phosphate + H2O <=> L-Histidinol + Orthophosphate (R03013, EC 3.1.3.15). Catalysed by histidinol-phosphatase: VV02_19890.
9. L-Histidinol <=> L-Histidinal. L-Histidinol + NAD+ <=> L-Histidinal + NADH + H+ (R03012, EC 1.1.1.23). Catalysed by histidinol dehydrogenase: VV02_13500.
10. L-Histidinal <=> L-Histidine. L-Histidinal + H2O + NAD+ <=> L-Histidine + NADH + H+ (R01163, EC 1.1.1.23). Catalysed by histidinol dehydrogenase: VV02_13500.

Glyoxylate cycle (module M00012, complete in this genome)
1. Acetyl-CoA + Oxaloacetate <=> Citrate. Citrate + CoA <=> Acetyl-CoA + H2O + Oxaloacetate (R00351, EC 2.3.3.1). Catalysed by citrate synthase: VV02_17175, VV02_17185, VV02_20410.
2. Citrate <=> cis-Aconitate. Citrate <=> cis-Aconitate + H2O (R01325, EC 4.2.1.3). Catalysed by aconitate hydratase: acnA (VV02_16390).
3. cis-Aconitate <=> Isocitrate. Isocitrate <=> cis-Aconitate + H2O (R01900, EC 4.2.1.3). Catalysed by aconitate hydratase: acnA.
4. Isocitrate <=> Glyoxylate. Isocitrate <=> Succinate + Glyoxylate (R00479, EC 4.1.3.1). Catalysed by isocitrate/methylisocitrate lyase: VV02_11810.
5. Acetyl-CoA + Glyoxylate <=> (S)-Malate. (S)-Malate + CoA <=> Acetyl-CoA + H2O + Glyoxylate (R00472, EC 2.3.3.9). Catalysed by malate synthase: VV02_11805, VV02_12785.
6. (S)-Malate <=> Oxaloacetate. (S)-Malate + NAD+ <=> Oxaloacetate + NADH + H+ (R00342, EC 1.1.1.37). Catalysed by malate dehydrogenase: VV02_09835.

Threonine biosynthesis, aspartate => homoserine => threonine (module M00018, complete in this genome)
1. L-Aspartate <=> 4-Phospho-L-aspartate. ATP + L-Aspartate <=> ADP + 4-Phospho-L-aspartate (R00480, EC 2.7.2.4). Catalysed by aspartate kinase: VV02_23815.
2. 4-Phospho-L-aspartate <=> L-Aspartate 4-semialdehyde. L-Aspartate 4-semialdehyde + Orthophosphate + NADP+ <=> 4-Phospho-L-aspartate + NADPH + H+ (R02291, EC 1.2.1.11). Catalysed by aspartate-semialdehyde dehydrogenase: VV02_23805, VV02_23810.
3. L-Aspartate 4-semialdehyde <=> L-Homoserine. L-Homoserine + NAD+ <=> L-Aspartate 4-semialdehyde + NADH + H+ (R01773, EC 1.1.1.3). Catalysed by homoserine dehydrogenase: VV02_19635. Alternatively: L-Homoserine + NADP+ <=> L-Aspartate 4-semialdehyde + NADPH + H+ (R01775, EC 1.1.1.3). Catalysed by homoserine dehydrogenase: VV02_19635.
4. L-Homoserine <=> O-Phospho-L-homoserine. ATP + L-Homoserine <=> ADP + O-Phospho-L-homoserine (R01771, EC 2.7.1.39). Catalysed by homoserine kinase: VV02_19625.
5. O-Phospho-L-homoserine <=> L-Threonine. O-Phospho-L-homoserine + H2O <=> L-Threonine + Orthophosphate (R01466, EC 4.2.3.1). Catalysed by threonine synthase: VV02_19630.

Lycopene biosynthesis, geranylgeranyl-PP => lycopene (module M00097, complete in this genome)
1. Geranylgeranyl diphosphate <=> Prephytoene diphosphate. 2 Geranylgeranyl diphosphate <=> Diphosphate + Prephytoene diphosphate (R02065, EC 2.5.1.32). Catalysed by 15-cis-phytoene synthase: VV02_16835.
2. Prephytoene diphosphate <=> 15-cis-Phytoene. Prephytoene diphosphate <=> Diphosphate + 15-cis-Phytoene (R04218, EC 2.5.1.32). Catalysed by 15-cis-phytoene synthase: VV02_16835.
3. 15-cis-Phytoene <=> 15,9'-dicis-Phytofluene. Reaction R09653. No gene is listed for this step.
4. 15,9'-dicis-Phytofluene <=> 9,15,9'-tricis-zeta-Carotene. Reaction R09654. No gene is listed for this step.
5. 9,15,9'-tricis-zeta-Carotene <=> 9,9'-dicis-zeta-Carotene. Reaction R09655. No gene is listed for this step.
6. 9,9'-dicis-zeta-Carotene <=> 7,9,9'-tricis-Neurosporene. Reaction R09656. No gene is listed for this step.
7. 7,9,9'-tricis-Neurosporene <=> 7,9,7',9'-tetracis-Lycopene. Reaction R09658. No gene is listed for this step.
8. 7,9,7',9'-tetracis-Lycopene <=> Lycopene. Reaction R07512. No gene is listed for this step.
9. From the product of step 2: 15-cis-Phytoene <=> all-trans-Phytofluene. 15-cis-Phytoene + Acceptor <=> all-trans-Phytofluene + Reduced acceptor (R09692, EC 1.3.99.28, 1.3.99.29, 1.3.99.31). Catalysed by phytoene desaturase: VV02_16830.
10. all-trans-Phytofluene <=> all-trans-zeta-Carotene. all-trans-Phytofluene + Acceptor <=> all-trans-zeta-Carotene + Reduced acceptor (R04787, EC 1.3.99.28, 1.3.99.29, 1.3.99.31). Catalysed by phytoene desaturase: VV02_16830.
11. all-trans-zeta-Carotene <=> all-trans-Neurosporene. all-trans-zeta-Carotene + Reduced acceptor + Oxygen <=> all-trans-Neurosporene + 2 H2O + Acceptor (R04798, EC 1.3.99.26, 1.3.99.28, 1.3.99.31). Catalysed by phytoene desaturase: VV02_16830.
12. all-trans-Neurosporene <=> Lycopene. all-trans-Neurosporene + Reduced acceptor + Oxygen <=> Lycopene + Acceptor + 2 H2O (R04800, EC 1.3.99.26, 1.3.99.31). Catalysed by phytoene desaturase: VV02_16830.

Pantothenate biosynthesis, valine/L-aspartate => pantothenate (module M00119, complete in this genome)
1. L-Valine <=> 3-Methyl-2-oxobutanoic acid. Reaction R01214 (VV02_14995, VV02_18925), as in step 5 of module M00019.
2. 3-Methyl-2-oxobutanoic acid <=> 2-Dehydropantoate. 5,10-Methylenetetrahydrofolate + 3-Methyl-2-oxobutanoic acid + H2O <=> Tetrahydrofolate + 2-Dehydropantoate (R01226, EC 2.1.2.11). Catalysed by 3-methyl-2-oxobutanoate hydroxymethyltransferase: VV02_01095.
3. 2-Dehydropantoate <=> (R)-Pantoate. (R)-Pantoate + NADP+ <=> 2-Dehydropantoate + NADPH + H+ (R02472, EC 1.1.1.169). Catalysed by 2-dehydropantoate 2-reductase: VV02_18870.
4. New starting compound: L-Aspartate <=> beta-Alanine. L-Aspartate <=> beta-Alanine + CO2 (R00489, EC 4.1.1.11). Catalysed by aspartate 1-decarboxylase: VV02_20585.
5. (R)-Pantoate + beta-Alanine <=> Pantothenate. ATP + (R)-Pantoate + beta-Alanine <=> AMP + Diphosphate + Pantothenate (R02473, EC 6.3.2.1). Catalysed by pantoate--beta-alanine ligase: VV02_01100.

Leucine biosynthesis, 2-oxoisovalerate => 2-oxoisocaproate (module M00432, complete in this genome)
1. 3-Methyl-2-oxobutanoic acid + Acetyl-CoA <=> alpha-Isopropylmalate. alpha-Isopropylmalate + CoA <=> Acetyl-CoA + 3-Methyl-2-oxobutanoic acid + H2O (R01213, EC 2.3.3.13). Catalysed by 2-isopropylmalate synthase: VV02_12995, VV02_18910.
2. alpha-Isopropylmalate <=> (2R,3S)-3-Isopropylmalate. alpha-Isopropylmalate <=> 2-Isopropylmaleate + H2O (R03968, EC 4.2.1.33). Catalysed by 3-isopropylmalate/(R)-2-methylmalate dehydratase large subunit: VV02_11515; 3-isopropylmalate/(R)-2-methylmalate dehydratase small subunit: VV02_11520. Then: (2R,3S)-3-Isopropylmalate <=> 2-Isopropylmaleate + H2O (R04001, EC 4.2.1.33). Catalysed by 3-isopropylmalate/(R)-2-methylmalate dehydratase large subunit: VV02_11515; 3-isopropylmalate/(R)-2-methylmalate dehydratase small subunit: VV02_11520.
3. (2R,3S)-3-Isopropylmalate => 4-Methyl-2-oxopentanoate. (2R,3S)-3-Isopropylmalate + NAD+ <=> (2S)-2-Isopropyl-3-oxosuccinate + NADH + H+ (R04426, EC 1.1.1.85). Catalysed by 3-isopropylmalate dehydrogenase: VV02_18930. Then: 4-Methyl-2-oxopentanoate + CO2 <=> (2S)-2-Isopropyl-3-oxosuccinate (R01652). Non-enzymatic.

dTDP-L-Rha biosynthesis, Glc-1P => dTDP-L-Rha (module M00793, complete in this genome)
1. D-Glucose 1-phosphate <=> dTDP-glucose. dTTP + D-Glucose 1-phosphate <=> Diphosphate + dTDP-glucose (R02328, EC 2.7.7.24). Catalysed by glucose-1-phosphate thymidylyltransferase: VV02_21400.
2. dTDP-glucose <=> dTDP-4-oxo-6-deoxy-D-glucose. dTDP-glucose <=> dTDP-4-oxo-6-deoxy-D-glucose + H2O (R06513, EC 4.2.1.46). Catalysed by dTDP-glucose 4,6-dehydratase: VV02_14435, VV02_21405.
3. dTDP-4-oxo-6-deoxy-D-glucose <=> dTDP-4-dehydro-beta-L-rhamnose (R06514, EC 5.1.3.13). Catalysed by dTDP-4-dehydrorhamnose 3,5-epimerase: VV02_21395.
4. dTDP-4-dehydro-beta-L-rhamnose <=> dTDP-L-rhamnose. dTDP-L-rhamnose + NADP+ <=> dTDP-4-dehydro-beta-L-rhamnose + NADPH + H+ (R02777, EC 1.1.1.133). Catalysed by dTDP-4-dehydrorhamnose reductase: VV02_21410.

Ergothioneine biosynthesis, bacteria, histidine => ergothioneine (module M01062, complete in this genome)
1. L-Glutamate + L-Cysteine => gamma-L-Glutamyl-L-cysteine. ATP + L-Glutamate + L-Cysteine <=> ADP + Orthophosphate + gamma-L-Glutamyl-L-cysteine (R00894, EC 6.3.2.2). Catalysed by glutamate---cysteine ligase: VV02_12400.
2. New starting compound: L-Histidine => Hercynine. L-Histidine + 3 S-Adenosyl-L-methionine + H+ <=> Hercynine + 3 S-Adenosyl-L-homocysteine (R01169, EC 2.1.1.44). Catalysed by L-histidine Nalpha-methyltransferase: VV02_12415.
3. gamma-L-Glutamyl-L-cysteine + Hercynine => gamma-L-Glutamyl-S-(hercyn-2-yl)-L-cysteine S-oxide. Hercynine + gamma-L-Glutamyl-L-cysteine + Oxygen <=> gamma-L-Glutamyl-S-(hercyn-2-yl)-L-cysteine S-oxide + H2O (R11013, EC 1.14.99.50). Catalysed by gamma-glutamyl hercynylcysteine S-oxide synthase: VV02_12405.
4. gamma-L-Glutamyl-S-(hercyn-2-yl)-L-cysteine S-oxide => S-(Hercyn-2-yl)-L-cysteine S-oxide. gamma-L-Glutamyl-S-(hercyn-2-yl)-L-cysteine S-oxide + H2O <=> S-(Hercyn-2-yl)-L-cysteine S-oxide + L-Glutamate (R11021, EC 3.5.1.118). Catalysed by gamma-glutamyl hercynylcysteine S-oxide hydrolase: VV02_12410.
5. S-(Hercyn-2-yl)-L-cysteine S-oxide => Ergothioneine. S-(Hercyn-2-yl)-L-cysteine S-oxide + Reduced acceptor <=> Ergothioneine + Pyruvate + Ammonia + Acceptor (R11023, EC 4.4.1.36). Catalysed by hercynylcysteine S-oxide lyase: VV02_12395.

Cysteine biosynthesis, serine => cysteine (module M00021, complete in this genome)
1. L-Serine <=> O-Acetyl-L-serine. L-Serine + Acetyl-CoA <=> O-Acetyl-L-serine + CoA (R00586, EC 2.3.1.30). Catalysed by serine O-acetyltransferase: VV02_24755.
2. O-Acetyl-L-serine + Hydrogen sulfide <=> L-Cysteine. O-Acetyl-L-serine + Hydrogen sulfide <=> L-Cysteine + Acetate (R00897, EC 2.5.1.47). Catalysed by cysteine synthase: VV02_13425, VV02_24760.

Riboflavin biosynthesis, plants and bacteria, GTP => riboflavin/FMN/FAD (module M00125, partly present)
1. GTP <=> 2,5-Diamino-6-(5-phospho-D-ribosylamino)pyrimidin-4(3H)-one. GTP + 4 H2O <=> Formate + 2,5-Diamino-6-(5-phospho-D-ribosylamino)pyrimidin-4(3H)-one + 2 Orthophosphate (R00425, EC 3.5.4.25). Catalysed by 3,4-dihydroxy 2-butanone 4-phosphate synthase / GTP cyclohydrolase II: VV02_14110.
2. 2,5-Diamino-6-(5-phospho-D-ribosylamino)pyrimidin-4(3H)-one <=> 5-Amino-6-(5'-phosphoribosylamino)uracil. 2,5-Diamino-6-(5-phospho-D-ribosylamino)pyrimidin-4(3H)-one + H2O <=> 5-Amino-6-(5'-phosphoribosylamino)uracil + Ammonia (R03459, EC 3.5.4.26). Catalysed by diaminohydroxyphosphoribosylaminopyrimidine deaminase / 5-amino-6-(5-phosphoribosylamino)uracil reductase: VV02_14095.
3. 5-Amino-6-(5'-phosphoribosylamino)uracil <=> 5-Amino-6-(5'-phospho-D-ribitylamino)uracil. 5-Amino-6-(5'-phospho-D-ribitylamino)uracil + NADP+ <=> 5-Amino-6-(5'-phosphoribosylamino)uracil + NADPH + H+ (R03458, EC 1.1.1.193). Catalysed by diaminohydroxyphosphoribosylaminopyrimidine deaminase / 5-amino-6-(5-phosphoribosylamino)uracil reductase: VV02_14095.
4. 5-Amino-6-(5'-phospho-D-ribitylamino)uracil <=> 5-Amino-6-(1-D-ribitylamino)uracil. Reaction R07280. No gene is listed for this step.
5. New starting compound: D-Ribulose 5-phosphate <=> L-3,4-Dihydroxybutan-2-one 4-phosphate. D-Ribulose 5-phosphate <=> L-3,4-Dihydroxybutan-2-one 4-phosphate + Formate (R07281, EC 4.1.99.12). Catalysed by 3,4-dihydroxy 2-butanone 4-phosphate synthase / GTP cyclohydrolase II: VV02_14110.
6. 5-Amino-6-(1-D-ribitylamino)uracil + L-3,4-Dihydroxybutan-2-one 4-phosphate <=> 6,7-Dimethyl-8-(D-ribityl)lumazine. 5-Amino-6-(1-D-ribitylamino)uracil + L-3,4-Dihydroxybutan-2-one 4-phosphate <=> 6,7-Dimethyl-8-(D-ribityl)lumazine + 2 H2O + Orthophosphate (R04457, EC 2.5.1.78). Catalysed by 6,7-dimethyl-8-ribityllumazine synthase: VV02_14115.
7. 6,7-Dimethyl-8-(D-ribityl)lumazine <=> Riboflavin. 2 6,7-Dimethyl-8-(D-ribityl)lumazine <=> Riboflavin + 5-Amino-6-(1-D-ribitylamino)uracil (R00066, EC 2.5.1.9). Catalysed by riboflavin synthase: VV02_14100.
8. Riboflavin <=> FMN. ATP + Riboflavin <=> ADP + FMN (R00549, EC 2.7.1.26). Catalysed by riboflavin kinase / FMN adenylyltransferase: VV02_12450.
9. FMN <=> FAD. ATP + FMN <=> Diphosphate + FAD (R00161, EC 2.7.7.2). Catalysed by riboflavin kinase / FMN adenylyltransferase: VV02_12450.

Heme biosynthesis, plants and bacteria, glutamate => heme (module M00121, partly present)
1. L-Glutamate <=> L-Glutamyl-tRNA(Glu). tRNA(Glu) + L-Glutamate + ATP <=> L-Glutamyl-tRNA(Glu) + Diphosphate + AMP (R05578, EC 6.1.1.17). Catalysed by glutamyl-tRNA synthetase: VV02_11465.
2. L-Glutamyl-tRNA(Glu) <=> (S)-4-Amino-5-oxopentanoate. L-Glutamyl-tRNA(Glu) + NADPH + H+ <=> (S)-4-Amino-5-oxopentanoate + tRNA(Glu) + NADP+ (R04109, EC 1.2.1.70). Catalysed by glutamyl-tRNA reductase: VV02_22555.
3. (S)-4-Amino-5-oxopentanoate <=> 5-Aminolevulinate. 5-Aminolevulinate <=> (S)-4-Amino-5-oxopentanoate (R02272, EC 5.4.3.8). Catalysed by glutamate-1-semialdehyde 2,1-aminomutase: VV02_22520.
4. 5-Aminolevulinate <=> Porphobilinogen. 2 5-Aminolevulinate <=> Porphobilinogen + 2 H2O (R00036, EC 4.2.1.24). Catalysed by porphobilinogen synthase: VV02_22540.
5. Porphobilinogen <=> Hydroxymethylbilane. Reaction R00084. No gene is listed for this step.
6. Hydroxymethylbilane <=> Uroporphyrinogen III. Hydroxymethylbilane <=> Uroporphyrinogen III + H2O (R03165, EC 4.2.1.75). Catalysed by uroporphyrinogen-III synthase: VV02_06100; uroporphyrinogen III methyltransferase / synthase: VV02_22545.
7. Uroporphyrinogen III <=> Coproporphyrinogen III. Uroporphyrinogen III <=> Coproporphyrinogen III + 4 CO2 (R03197, EC 4.1.1.37). Catalysed by uroporphyrinogen decarboxylase: VV02_16260.
8. Coproporphyrinogen III <=> Protoporphyrinogen IX. Reaction R03220 or R06895. No gene is listed for this step.
9. Protoporphyrinogen IX <=> Protoporphyrin. Protoporphyrinogen IX + 3 Oxygen <=> Protoporphyrin + 3 Hydrogen peroxide (R03222, EC 1.3.3.4). Catalysed by protoporphyrinogen/coproporphyrinogen III oxidase: VV02_16230.
10. Protoporphyrin <=> Heme. Protoporphyrin + Fe2+ <=> Heme + 2 H+ (R00310, EC 4.98.1.1). Catalysed by protoporphyrin/coproporphyrin ferrochelatase: VV02_16445.

Lysine biosynthesis, DAP aminotransferase pathway, aspartate => lysine (module M00527, partly present)
1. L-Aspartate <=> 4-Phospho-L-aspartate. Reaction R00480 (VV02_23815), as in step 1 of module M00018.
2. 4-Phospho-L-aspartate <=> L-Aspartate 4-semialdehyde. Reaction R02291 (VV02_23805, VV02_23810), as in step 2 of module M00018.
3. L-Aspartate 4-semialdehyde <=> (2S,4S)-4-Hydroxy-2,3,4,5-tetrahydrodipicolinate. L-Aspartate 4-semialdehyde + Pyruvate <=> (2S,4S)-4-Hydroxy-2,3,4,5-tetrahydrodipicolinate + H2O (R10147, EC 4.3.3.7). Catalysed by 4-hydroxy-tetrahydrodipicolinate synthase: VV02_18240.
4. (2S,4S)-4-Hydroxy-2,3,4,5-tetrahydrodipicolinate <=> 2,3,4,5-Tetrahydrodipicolinate. 2,3,4,5-Tetrahydrodipicolinate + NAD+ + H2O <=> (2S,4S)-4-Hydroxy-2,3,4,5-tetrahydrodipicolinate + NADH + H+ (R04198, EC 1.17.1.8). Catalysed by 4-hydroxy-tetrahydrodipicolinate reductase: VV02_18325. Alternatively: 2,3,4,5-Tetrahydrodipicolinate + NADP+ + H2O <=> (2S,4S)-4-Hydroxy-2,3,4,5-tetrahydrodipicolinate + NADPH + H+ (R04199, EC 1.17.1.8). Catalysed by 4-hydroxy-tetrahydrodipicolinate reductase: VV02_18325.
5. 2,3,4,5-Tetrahydrodipicolinate <=> LL-2,6-Diaminoheptanedioate. Reaction R07613. No gene is listed for this step.
6. LL-2,6-Diaminoheptanedioate <=> meso-2,6-Diaminoheptanedioate (R02735, EC 5.1.1.7). Catalysed by diaminopimelate epimerase: VV02_17855.
7. meso-2,6-Diaminoheptanedioate <=> L-Lysine. meso-2,6-Diaminoheptanedioate <=> L-Lysine + CO2 (R00451, EC 4.1.1.20). Catalysed by diaminopimelate decarboxylase: VV02_08755, VV02_19640, VV02_24235.

Menaquinone biosynthesis, chorismate (+ polyprenyl-PP) => menaquinol (module M00116, partly present)
1. Chorismate <=> Isochorismate (R01717, EC 5.4.4.2). Catalysed by menaquinone-specific isochorismate synthase: VV02_22160.
2. Isochorismate <=> 2-Succinyl-5-enolpyruvyl-6-hydroxy-3-cyclohexene-1-carboxylate. Isochorismate + 2-Oxoglutarate <=> 2-Succinyl-5-enolpyruvyl-6-hydroxy-3-cyclohexene-1-carboxylate + CO2 (R08165, EC 2.2.1.9). Catalysed by 2-succinyl-5-enolpyruvyl-6-hydroxy-3-cyclohexene-1-carboxylate synthase: VV02_22175.
3. 2-Succinyl-5-enolpyruvyl-6-hydroxy-3-cyclohexene-1-carboxylate <=> (1R,6R)-6-Hydroxy-2-succinylcyclohexa-2,4-diene-1-carboxylate. Reaction R08166. No gene is listed for this step.
4. (1R,6R)-6-Hydroxy-2-succinylcyclohexa-2,4-diene-1-carboxylate <=> 2-Succinylbenzoate. 2-Succinylbenzoate + H2O <=> (1R,6R)-6-Hydroxy-2-succinylcyclohexa-2,4-diene-1-carboxylate (R04031, EC 4.2.1.113). Catalysed by o-succinylbenzoate synthase: VV02_22430.
5. 2-Succinylbenzoate <=> 2-Succinylbenzoyl-CoA. ATP + 2-Succinylbenzoate + CoA <=> AMP + Diphosphate + 2-Succinylbenzoyl-CoA (R04030, EC 6.2.1.26). Catalysed by o-succinylbenzoate---CoA ligase: VV02_22475.
6. 2-Succinylbenzoyl-CoA <=> 1,4-Dihydroxy-2-naphthoyl-CoA. 2-Succinylbenzoyl-CoA <=> 1,4-Dihydroxy-2-naphthoyl-CoA + H2O (R07263, EC 4.1.3.36). Catalysed by naphthoate synthase: VV02_22450.
7. 1,4-Dihydroxy-2-naphthoyl-CoA <=> 1,4-Dihydroxy-2-naphthoate. Reaction R07262. No gene is listed for this step.
8. 1,4-Dihydroxy-2-naphthoate + all-trans-Polyprenyl diphosphate <=> Demethylmenaquinol. all-trans-Polyprenyl diphosphate + 1,4-Dihydroxy-2-naphthoate <=> Demethylmenaquinol + Diphosphate + CO2 (R10757, EC 2.5.1.74). Catalysed by 1,4-dihydroxy-2-naphthoate polyprenyltransferase: VV02_22485.
9. Demethylmenaquinol <=> Menaquinol. Demethylmenaquinol + S-Adenosyl-L-methionine <=> Menaquinol + S-Adenosyl-L-homocysteine (R09736, EC 2.1.1.163). Catalysed by demethylmenaquinone methyltransferase / 2-methoxy-6-polyprenyl-1,4-benzoquinol methylase: VV02_22155.

C5 isoprenoid biosynthesis, non-mevalonate pathway (module M00096, partly present)
1. D-Glyceraldehyde 3-phosphate + Pyruvate <=> 1-Deoxy-D-xylulose 5-phosphate. Pyruvate + D-Glyceraldehyde 3-phosphate <=> 1-Deoxy-D-xylulose 5-phosphate + CO2 (R05636, EC 2.2.1.7). Catalysed by 1-deoxy-D-xylulose-5-phosphate synthase: VV02_16315.
2. 1-Deoxy-D-xylulose 5-phosphate <=> 2-C-Methyl-D-erythritol 4-phosphate. 2-C-Methyl-D-erythritol 4-phosphate + NADP+ <=> 1-Deoxy-D-xylulose 5-phosphate + NADPH + H+ (R05688, EC 1.1.1.267). Catalysed by 1-deoxy-D-xylulose-5-phosphate reductoisomerase: VV02_12155.
3. 2-C-Methyl-D-erythritol 4-phosphate <=> 4-(Cytidine 5'-diphospho)-2-C-methyl-D-erythritol. Reaction R05633. No gene is listed for this step.
4. 4-(Cytidine 5'-diphospho)-2-C-methyl-D-erythritol <=> 2-Phospho-4-(cytidine 5'-diphospho)-2-C-methyl-D-erythritol. 4-(Cytidine 5'-diphospho)-2-C-methyl-D-erythritol + ATP <=> 2-Phospho-4-(cytidine 5'-diphospho)-2-C-methyl-D-erythritol + ADP (R05634, EC 2.7.1.148). Catalysed by 4-diphosphocytidyl-2-C-methyl-D-erythritol kinase: VV02_08660.
5. 2-Phospho-4-(cytidine 5'-diphospho)-2-C-methyl-D-erythritol <=> 2-C-Methyl-D-erythritol 2,4-cyclodiphosphate. 2-Phospho-4-(cytidine 5'-diphospho)-2-C-methyl-D-erythritol <=> 2-C-Methyl-D-erythritol 2,4-cyclodiphosphate + CMP (R05637, EC 4.6.1.12). Catalysed by 2-C-methyl-D-erythritol 2,4-cyclodiphosphate synthase: VV02_07310.
6. 2-C-Methyl-D-erythritol 2,4-cyclodiphosphate <=> 1-Hydroxy-2-methyl-2-butenyl 4-diphosphate. 2-C-Methyl-D-erythritol 2,4-cyclodiphosphate + 2 Reduced ferredoxin <=> 1-Hydroxy-2-methyl-2-butenyl 4-diphosphate + H2O + 2 Oxidized ferredoxin (R08689, EC 1.17.7.1). Catalysed by (E)-4-hydroxy-3-methylbut-2-enyl-diphosphate synthase: VV02_12170. Alternatively: 1-Hydroxy-2-methyl-2-butenyl 4-diphosphate + H2O + Oxidized flavodoxin <=> 2-C-Methyl-D-erythritol 2,4-cyclodiphosphate + Reduced flavodoxin (R10859, EC 1.17.7.3). Catalysed by (E)-4-hydroxy-3-methylbut-2-enyl-diphosphate synthase: VV02_12170.
7. 1-Hydroxy-2-methyl-2-butenyl 4-diphosphate <=> Isopentenyl diphosphate. 1-Hydroxy-2-methyl-2-butenyl 4-diphosphate + 2 Reduced ferredoxin + 2 H+ <=> Isopentenyl diphosphate + 2 Oxidized ferredoxin + H2O (R05884, EC 1.17.7.4). Catalysed by 4-hydroxy-3-methylbut-2-en-1-yl diphosphate reductase: VV02_20725.
8. Isopentenyl diphosphate <=> Dimethylallyl diphosphate. Reaction R01123. No gene is listed for this step.

Siroheme biosynthesis, glutamyl-tRNA => siroheme (module M00846, partly present)
1. L-Glutamyl-tRNA(Glu) <=> (S)-4-Amino-5-oxopentanoate. Reaction R04109 (VV02_22555), as in step 2 of module M00121.
2. (S)-4-Amino-5-oxopentanoate <=> 5-Aminolevulinate. Reaction R02272 (VV02_22520), as in step 3 of module M00121.
3. 5-Aminolevulinate <=> Porphobilinogen. Reaction R00036 (VV02_22540), as in step 4 of module M00121.
4. Porphobilinogen <=> Hydroxymethylbilane. Reaction R00084. No gene is listed for this step.
5. Hydroxymethylbilane <=> Uroporphyrinogen III. Reaction R03165 (VV02_06100, VV02_22545), as in step 6 of module M00121.
6. Uroporphyrinogen III <=> Precorrin 2. 2 S-Adenosyl-L-methionine + Uroporphyrinogen III <=> 2 S-Adenosyl-L-homocysteine + Precorrin 2 (R03194, EC 2.1.1.107). Catalysed by uroporphyrin-III C-methyltransferase / precorrin-2 dehydrogenase / sirohydrochlorin ferrochelatase: VV02_06095; uroporphyrinogen III methyltransferase / synthase: VV02_22545.
7. Precorrin 2 <=> Sirohydrochlorin. Precorrin 2 + NAD+ <=> Sirohydrochlorin + NADH + H+ (R03947, EC 1.3.1.76). Catalysed by uroporphyrin-III C-methyltransferase / precorrin-2 dehydrogenase / sirohydrochlorin ferrochelatase: VV02_06095.
8. Sirohydrochlorin <=> Siroheme. Siroheme + 2 H+ <=> Fe2+ + Sirohydrochlorin (R02864, EC 4.99.1.4). Catalysed by uroporphyrin-III C-methyltransferase / precorrin-2 dehydrogenase / sirohydrochlorin ferrochelatase: VV02_06095.

Shikimate pathway, phosphoenolpyruvate + erythrose-4P => chorismate (module M00022, partly present)
1. Phosphoenolpyruvate + D-Erythrose 4-phosphate <=> 2-Dehydro-3-deoxy-D-arabino-heptonate 7-phosphate. Phosphoenolpyruvate + D-Erythrose 4-phosphate + H2O <=> 2-Dehydro-3-deoxy-D-arabino-heptonate 7-phosphate + Orthophosphate (R01826, EC 2.5.1.54). Catalysed by 3-deoxy-7-phosphoheptulonate synthase: VV02_16860.
2. 2-Dehydro-3-deoxy-D-arabino-heptonate 7-phosphate <=> 3-Dehydroquinate. 2-Dehydro-3-deoxy-D-arabino-heptonate 7-phosphate <=> 3-Dehydroquinate + Orthophosphate (R03083, EC 4.2.3.4). Catalysed by 3-dehydroquinate synthase: VV02_13945.
3. 3-Dehydroquinate <=> 3-Dehydroshikimate. 3-Dehydroquinate <=> 3-Dehydroshikimate + H2O (R03084, EC 4.2.1.10). Catalysed by 3-dehydroquinate dehydratase II: VV02_25070.
4. 3-Dehydroshikimate <=> Shikimate. Reaction R02413. No gene is listed for this step.
5. Shikimate <=> Shikimate 3-phosphate. ATP + Shikimate <=> ADP + Shikimate 3-phosphate (R02412, EC 2.7.1.71). Catalysed by shikimate kinase: VV02_13940.
6. Shikimate 3-phosphate <=> 5-O-(1-Carboxyvinyl)-3-phosphoshikimate. Phosphoenolpyruvate + Shikimate 3-phosphate <=> Orthophosphate + 5-O-(1-Carboxyvinyl)-3-phosphoshikimate (R03460, EC 2.5.1.19). Catalysed by 3-phosphoshikimate 1-carboxyvinyltransferase: VV02_19880.
7. 5-O-(1-Carboxyvinyl)-3-phosphoshikimate <=> Chorismate. 5-O-(1-Carboxyvinyl)-3-phosphoshikimate <=> Chorismate + Orthophosphate (R01714, EC 4.2.3.5). Catalysed by chorismate synthase: VV02_13935.

Tryptophan biosynthesis, chorismate => tryptophan (module M00023, partly present)
1. Chorismate <=> Anthranilate. Chorismate + Ammonia <=> Anthranilate + Pyruvate + H2O (R00985, EC 4.1.3.27). Catalysed by anthranilate synthase component I: VV02_14195. Alternatively: Chorismate + L-Glutamine <=> Anthranilate + Pyruvate + L-Glutamate (R00986, EC 4.1.3.27). Catalysed by anthranilate synthase component I: VV02_14195.
2. Anthranilate <=> N-(5-Phospho-D-ribosyl)anthranilate. N-(5-Phospho-D-ribosyl)anthranilate + Diphosphate <=> Anthranilate + 5-Phospho-alpha-D-ribose 1-diphosphate (R01073, EC 2.4.2.18). Catalysed by anthranilate phosphoribosyltransferase: VV02_16945.
3. N-(5-Phospho-D-ribosyl)anthranilate <=> 1-(2-Carboxyphenylamino)-1-deoxy-D-ribulose 5-phosphate (R03509, EC 5.3.1.24). Catalysed by phosphoribosyl isomerase A: VV02_13525.
4. 1-(2-Carboxyphenylamino)-1-deoxy-D-ribulose 5-phosphate <=> Indoleglycerol phosphate. 1-(2-Carboxyphenylamino)-1-deoxy-D-ribulose 5-phosphate <=> Indoleglycerol phosphate + CO2 + H2O (R03508, EC 4.1.1.48). Catalysed by indole-3-glycerol phosphate synthase: VV02_14210.
5. Indoleglycerol phosphate <=> L-Tryptophan. L-Serine + Indoleglycerol phosphate <=> L-Tryptophan + D-Glyceraldehyde 3-phosphate + H2O (R02722, EC 4.2.1.20). Catalysed by tryptophan synthase alpha chain: VV02_14220; tryptophan synthase beta chain: VV02_14215.

Ornithine-ammonia cycle (module M00978, partly present)
1. Ammonia <=> L-Glutamine. ATP + L-Glutamate + Ammonia <=> ADP + Orthophosphate + L-Glutamine (R00253, EC 6.3.1.2). Catalysed by glutamine synthetase: VV02_13490, VV02_15680, VV02_17235.
